Arnold2014_fum2_Cntl_Loopless_tpt1 (HAHerrmann/FluxSamplingCol0Fum2): Calvin-Benson cycle, glycolysis
Organism: Arabidopsis thaliana
4 reactions and 13 genes.

1. PGA kinase (PGAK_h), EC 2.7.2.3
   3-Phosphoglycerate + ATP <=> ADP + 3-Phospho-D-glyceroyl phosphate  (chloroplast)
   Genes: PGK1 [AT3G12780] or AT1G56190

2. TP isomerase (TPI_h), EC 5.3.1.1
   Glyceraldehyde 3-phosphate <=> Dihydroxyacetone phosphate  (chloroplast)
   Genes: 2*(TPI [AT3G55440] or TIM [AT2G21170])

3. FBP aldolase (FBPA_h), EC 4.1.2.13
   Dihydroxyacetone phosphate + Glyceraldehyde 3-phosphate <=> Fructose 1,6-bisphosphate  (chloroplast)
   Genes: 4*(PDE345 [AT2G01140] or FBA5 [AT4G26530] or FBA8 [AT3G52930] or FBA2 [AT4G38970] or FBA4 [AT5G03690] or FBA1 [AT2G21330])

4. FBPase_h, EC 3.1.3.11
   Fructose 1,6-bisphosphate + H2O, water => Orthophosphate + Fructose 6-phosphate  (chloroplast)
   Genes: 4*(HCEF1 [AT3G54050])